Inorganic Ion Transport and Metabolism in an organism or community that the file does not name
Subsystem of SRR9220233.asm1 (Gibbons-Lab/2021_microbiome_course_data), a genome-scale metabolic model of an organism or community that the file does not name. It holds 43 reactions and 39 genes.
The model file names no subsystems; reactions are grouped by the subsystem or pathway that their identifiers have in BiGG, VMH, KEGG or MetaCyc, so a group may be only a fragment of its pathway.

reaction | equation | compartment | EC | gene rule | PMID
CU2abcpp: Copper (Cu+2) ABC transporter (periplasm) | ATP [cytosol] + Copper [cytosol] + H2O [cytosol] => ADP [cytosol] + Copper [periplasm] + H+ [cytosol] + Phosphate [cytosol] | several | 3.6.3.4 | k141_18_22 or k141_20_463 | -
FE2abcpp: Iron (II) transport via ABC system (periplasm) | ATP [cytosol] + Fe2+ [periplasm] + H2O [cytosol] => ADP [cytosol] + Fe2+ [cytosol] + H+ [cytosol] + Phosphate [cytosol] | several | - | k141_12_166 or k141_12_170 or k141_12_231 | -
FE2t2pp: Iron (II) transport in via proton symport (periplasm) | Fe2+ [periplasm] + H+ [periplasm] => Fe2+ [cytosol] + H+ [cytosol] | several | - | k141_15_47 | -
FE3DCITabcpp: Iron transport from ferric-dicitrate via ABC system (periplasm) | ATP [cytosol] + Fe(III)dicitrate [periplasm] + H2O [cytosol] => ADP [cytosol] + 2 Citrate [cytosol] + Iron (Fe3+) [cytosol] + H+ [cytosol] + Phosphate [cytosol] | several | - | k141_12_324 or k141_12_494 or k141_20_71 | -
FE3abcpp: Iron (III) transport via ABC system (periplasm to cytoplasm) | ATP [cytosol] + Iron (Fe3+) [periplasm] + H2O [cytosol] => ADP [cytosol] + Iron (Fe3+) [cytosol] + H+ [cytosol] + Phosphate [cytosol] | several | 3.6.3.30 | k141_17_151 | -
FEENTERabcpp: Fe-enterobactin transport via ABC system (periplasm) | ATP [cytosol] + Fe-enterobactin [periplasm] + H2O [cytosol] => ADP [cytosol] + Fe-enterobactin [cytosol] + H+ [cytosol] + Phosphate [cytosol] | several | 3.6.3.34 | k141_12_494 | -
FEENTERR1: Fe-enterobactin reduction (Fe(III)-unloading) | Flavin adenine dinucleotide reduced + 2 Fe-enterobactin => 2 Enterochelin + Flavin adenine dinucleotide oxidized + 2 Fe2+ + 2 H+ | cytosol | - | - | -
FEENTERtex: Enterochelin transport (secretion periplasm) | Enterochelin [periplasm] + H+ [periplasm] => Enterochelin [extracellular space] + H+ [cytosol] | several | - | - | -
H2SO: Hydrogen sulfide oxidation | Hydrogen sulfide + 2 O2 => 2 H+ + Sulfate | cytosol | - | none (spontaneous) | -
HG2abcpp: Mercury (Hg+2) ABC transporter (periplasm) | ATP [cytosol] + H2O [cytosol] + Mercury charged 2 [cytosol] => ADP [cytosol] + H+ [cytosol] + Mercury charged 2 [periplasm] + Phosphate [cytosol] | several | - | k141_18_22 or k141_20_463 | -
Kt2pp: Potassium transport in via proton symport (periplasm) | H+ [periplasm] + Potassium [periplasm] => H+ [cytosol] + Potassium [cytosol] | several | - | k141_12_551 or k141_7_6 | -
MG2uabcpp: Magnesium (Mg+2) ABC transporter (ubtake, periplasm) | ATP [cytosol] + H2O [cytosol] + Magnesium [periplasm] => ADP [cytosol] + H+ [cytosol] + Magnesium [cytosol] + Phosphate [cytosol] | several | 3.6.3.2 | k141_17_82 or k141_4_3 | -
NAt3_2pp: Sodium proton antiporter (H:NA is 2) (periplasm) | 2 H+ [periplasm] + Sodium [cytosol] => 2 H+ [cytosol] + Sodium [periplasm] | several | - | k141_12_147 | -
NH4tpp: Ammonia reversible transport (periplasm) | Ammonium [periplasm] <=> Ammonium [cytosol] | several | - | k141_20_397 (can also be spontaneous) | -
O2tpp: O2 transport via diffusion (periplasm) | O2 [periplasm] <=> O2 [cytosol] | several | - | none (spontaneous) | -
PIuabcpp: Phosphate transport via ABC system (uptake, periplasm) | ATP [cytosol] + H2O [cytosol] + Phosphate [periplasm] => ADP [cytosol] + H+ [cytosol] + 2 Phosphate [cytosol] | several | 3.6.3.27 | (k141_20_215 and k141_20_217) or (k141_20_215 and k141_20_216 and k141_20_217) or (k141_20_215 and k141_20_216 and k141_20_217 and k141_20_218) | -
SALCHS4FEabcpp: Salmochelin S4 Fe III transport via ABC system periplasm | ATP [cytosol] + H2O [cytosol] + Salmochelin-S4-Fe-III [periplasm] => ADP [cytosol] + H+ [cytosol] + Phosphate [cytosol] + Salmochelin-S4-Fe-III [cytosol] | several | - | k141_12_494 | -
SALCHS4FER1: Salmochelin S4 Fe III reduction Fe III unloading | Flavin adenine dinucleotide reduced + 2 Salmochelin-S4-Fe-III => Flavin adenine dinucleotide oxidized + 2 Fe2+ + 4 H+ + 2 Salmochelin-S4 | cytosol | - | - | -
SALCHS4tex: Salmochelin S4 transport secretion periplasm | H+ [periplasm] + Salmochelin-S4 [periplasm] => H+ [cytosol] + Salmochelin-S4 [extracellular space] | several | - | - | -
SELTt: Selenite transport via diffusion, cytosol | Selenite [extracellular space] <=> Selenite [cytosol] | several | - | - | -
SELabcpp: Selenatenate transport via ABC system (periplasm) | ATP [cytosol] + H2O [cytosol] + Selenate [periplasm] => ADP [cytosol] + H+ [cytosol] + Phosphate [cytosol] + Selenate [cytosol] | several | - | k141_12_46 or k141_17_151 or k141_20_306 or (k141_19_28 and k141_20_306) | -
SELt | Selenate [extracellular space] <=> Selenate [cytosol] | several | - | - | -
SELtpp: Selenate transport via proton symport (periplasm) | 2 H+ [periplasm] + Selenate [periplasm] => 2 H+ [cytosol] + Selenate [cytosol] | several | - | k141_10_24 or k141_12_231 | -
SLNTabcpp: Selenite ABC transporter (periplasm) | ATP [cytosol] + H2O [cytosol] + Selenite [periplasm] => ADP [cytosol] + H+ [cytosol] + Phosphate [cytosol] + Selenite [cytosol] | several | - | k141_12_46 | -
SLNTtpp: Selenite transport via proton symport (periplasm) | H+ [periplasm] + Selenite [periplasm] => H+ [cytosol] + Selenite [cytosol] | several | - | k141_10_24 or k141_12_231 | -
SULabcpp: Sulfate transport via ABC system (periplasm) | ATP [cytosol] + H2O [cytosol] + Sulfate [periplasm] => ADP [cytosol] + H+ [cytosol] + Phosphate [cytosol] + Sulfate [cytosol] | several | 3.6.3.25 | k141_10_24 or k141_12_231 or k141_12_46 or k141_20_306 or k141_20_386 or k141_8_8 or (k141_19_28 and k141_20_306) | -
TSULabcpp: Thiosulfate transport via ABC system (periplasm) | ATP [cytosol] + H2O [cytosol] + Thiosulfate [periplasm] => ADP [cytosol] + H+ [cytosol] + Phosphate [cytosol] + Thiosulfate [cytosol] | several | 3.6.3.25 | k141_10_24 or k141_12_231 or k141_12_46 or (k141_19_28 and k141_20_306) | -
CD2abcpp: Cadmium (Cd+2) ABC transporter (periplasm) | ATP [cytosol] + Cadmium [cytosol] + H2O [cytosol] => ADP [cytosol] + Cadmium [periplasm] + H+ [cytosol] + Phosphate [cytosol] | several | 3.6.3.3, 3.6.3.46 | k141_18_22 or k141_20_463 | -
CD2tpp: Cadmium (+2) transport in via permease (no H+) | Cadmium [periplasm] => Cadmium [cytosol] | several | - | - | -
CD2t3pp: Cadmium (Cd+2) transport out via proton antiport (periplasm) | Cadmium [cytosol] + H+ [periplasm] => Cadmium [periplasm] + H+ [cytosol] | several | - | k141_17_143 | -
CLt3_2pp: Chloride transport out via proton antiport (2:1) (periplasm) | 2 Chloride [cytosol] + H+ [periplasm] => 2 Chloride [periplasm] + H+ [cytosol] | several | - | k141_10_13 or k141_20_453 | -
CLtipp: Chloride ion transport in via diffusion (periplasm) | Chloride [periplasm] => Chloride [cytosol] | several | - | k141_20_453 | -
COBALT2abcpp: Cobalt (Co+2) ABC transporter (periplasm) | ATP [cytosol] + Co2+ [cytosol] + H2O [cytosol] => ADP [cytosol] + Co2+ [periplasm] + H+ [cytosol] + Phosphate [cytosol] | several | - | k141_18_22 or k141_20_463 or (k141_12_535 and k141_12_548) | -
Cobalt2abcppI: Cobalt II transport via ABC system periplasm I | ATP [cytosol] + Co2+ [periplasm] + H2O [cytosol] => ADP [cytosol] + Co2+ [cytosol] + H+ [cytosol] + Phosphate [cytosol] | several | - | k141_12_157 or (k141_12_535 and k141_12_548) | -
COBALT2t3pp: Cobalt (Co+2) transport out via proton antiport (periplasm) | Co2+ [cytosol] + H+ [periplasm] => Co2+ [periplasm] + H+ [cytosol] | several | - | k141_17_143 | -
MN2t3pp: Manganese (Mn+2) transport out via proton antiport (periplasm) | H+ [periplasm] + Manganese [cytosol] => H+ [cytosol] + Manganese [periplasm] | several | - | k141_17_143 | -
MNabc_1: Manganese Mn2 transport via ABC system periplasm | ATP [cytosol] + H2O [cytosol] + Manganese [periplasm] => ADP [cytosol] + H+ [cytosol] + Manganese [cytosol] + Phosphate [cytosol] | several | 3.6.3.35 | k141_12_231 or k141_12_494 | -
NI2abcpp: Nickle (Ni+2) ABC transporter (periplasm) | ATP [cytosol] + H2O [cytosol] + Nickel [cytosol] => ADP [cytosol] + H+ [cytosol] + Nickel [periplasm] + Phosphate [cytosol] | several | 3.6.3.24 | k141_18_22 or k141_20_463 | -
NI2uabcpp: Nickel transport via ABC system (uptake, periplasm) | ATP [cytosol] + H2O [cytosol] + Nickel [periplasm] => ADP [cytosol] + H+ [cytosol] + Nickel [cytosol] + Phosphate [cytosol] | several | 3.6.3.24 | k141_12_157 or k141_17_82 or (k141_12_535 and k141_12_548) or (k141_17_89 and k141_17_90) or (k141_12_13 and k141_12_259 and k141_17_90) or (k141_12_15 and k141_17_89 and k141_20_194) or (k141_12_259 and k141_17_89 and k141_17_90) | -
NI2t3pp: Nickle (Ni+2) transport out via proton antiport (periplasm) | H+ [periplasm] + Nickel [cytosol] => H+ [cytosol] + Nickel [periplasm] | several | - | k141_17_143 | -
ZN2abcpp: Zinc (Zn+2) ABC transporter, efflux (periplasm) | ATP [cytosol] + H2O [cytosol] + Zinc [cytosol] => ADP [cytosol] + H+ [cytosol] + Phosphate [cytosol] + Zinc [periplasm] | several | 3.6.3.5 | k141_18_22 or k141_20_463 | -
ZNabcpp: Zinc (Zn+2) transport via ABC system (periplasm) | ATP [cytosol] + H2O [cytosol] + Zinc [periplasm] => ADP [cytosol] + H+ [cytosol] + Phosphate [cytosol] + Zinc [cytosol] | several | 3.6.3.5 | k141_12_231 or k141_12_324 or k141_14_86 | -
ZN2t3pp: Zinc (Zn+2) transport out via proton antiport (periplasm) | H+ [periplasm] + Zinc [cytosol] => H+ [cytosol] + Zinc [periplasm] | several | - | k141_17_143 | -